CMP-3-deoxy-D-manno-octulosonate biosynthesis in Veillonella sp. oral taxon 158 str. F0412
Subsystem of Generated by homology with MetaCyc database (JunGeng/Microbiota-D3), a genome-scale metabolic model of Veillonella sp. oral taxon 158 str. F0412. It holds 3 reactions and 3 genes.

1. 3-deoxy-D-manno-octulosonate 8-phosphate synthase;3-deoxy-8-phosphooctulonate synthase (KDO-8PSYNTH-RXN), EC 2.5.1.55
   D-arabinofuranose 5-phosphate + phosphoenolpyruvate + H2O → 3-deoxy-D-manno-octulosonate 8-phosphate + phosphate  (system)
   Genes: WP_009352659.1

2. 3-deoxy-D-manno-octulosonate 8-phosphate phosphatase (KDO-8PPHOSPHAT-RXN), EC 3.1.3.45
   3-deoxy-D-manno-octulosonate 8-phosphate + H2O → 3-deoxy-alpha-D-manno-2-octulosonate + phosphate  (system)
   Genes: WP_009352641.1

3. arabinose-5-phosphate isomerase;D-arabinose 5-phosphate isomerase (DARAB5PISOM-RXN), EC 5.3.1.13
   aldehydo-D-arabinose 5-phosphate ⇌ D-ribulose 5-phosphate  (system)
   Genes: WP_009352670.1

Genes: WP_009352659.1, WP_009352641.1, WP_009352670.1